One subsystem of CP026386 (sDiegoMart/coralme), a genome-scale metabolic model of an organism or community that the file does not name: 3 reactions and 3 genes.
The model file names no subsystems; reactions are grouped by the subsystem or pathway that their identifiers have in BiGG, VMH, KEGG or MetaCyc, so a group may be only a fragment of its pathway.

1. Acetyl-CoA synthase (propionate), EC 6.2.1.17
   ATP + Coenzyme A + Propionate (n-C3:0) => AMP + Diphosphate + Propanoyl-CoA  (cytosol)
   Genes: G_PA14_18150
   MetaNetX MNXR95222

2. (S)-Methylmalonate semialdehyde:NAD+ oxidoreductase (CoA-propanoylating), EC 1.2.1.27, 1.2.1.18
   Nicotinamide adenine dinucleotide + Coenzyme A + (S)-Methylmalonate semialdehyde => Nicotinamide adenine dinucleotide - reduced + CO2 + Propanoyl-CoA  (cytosol)
   Genes: G_PA14_01600
   Rhea 31047, 31048; KEGG R00935; MetaNetX MNXR101666

3. 1-Aminocyclopropane-1-carboxylate endolyase (deaminating), EC 3.5.99.7
   H2O + 1-Aminocyclopropane-1-carboxylate => Ammonium + 2-Oxobutanoate  (cytosol)
   Genes: G_PA14_24190

Genes: G_PA14_18150, G_PA14_01600, G_PA14_24190

Subsystem: Propanoate metabolism